One subsystem of Results_151012_glucose_0.25_iMM904_NADcorrected_1127_FTHFLm_YPD (tlawrence3/Tasmanian-Devil), a genome-scale metabolic model of Saccharomyces cerevisiae S288C: 3 reactions and 3 genes.
The model file names no subsystems; reactions are grouped by the subsystem or pathway that their identifiers have in BiGG, VMH, KEGG or MetaCyc, so a group may be only a fragment of its pathway.

- ATP + Choline → ADP + Choline_phosphate + H in the cytosol. Choline kinase (EC 2.7.1.32), encoded by CKI1 [YLR133W].
- Choline_phosphate + CTP + H → CDPcholine + Diphosphate in the cytosol. Choline phosphate cytididyltransferase (EC 2.7.7.15), encoded by PCT1 [YGR202C].
- Dihydroxyacetone_phosphate + H + Nicotinamide adenine dinucleotide reduced → Glycerol 3 phosphate + NAD+ in the cytosol. Glycerol 3 phosphate dehydrogenase  NAD (EC 1.1.1.8, 1.1.1.94), encoded by GPD1 [YDL022W].

Genes: PCT1, CKI1, GPD1

Subsystem: Glycerophospholipid metabolism